Model Exported from COBRA Toolbox (emilpaulitz/PCM): diacylglycerol synthesis, chloroplast
Organism: an organism or community that the file does not name
5 reactions and 1 gene.

- H2O, water [chloroplast] + [GP1001] PA(16:0/16:0) [chloroplastMembrane] + 0.0206662 prot_G01441 [chloroplast] → Orthophosphate [chloroplast] + [GL0201] DG(16:0/16:0) [chloroplastMembrane]. phosphatic acid phosphatase (EC 3.1.3.4), encoded by ATBla_1_5G65180.
- H2O, water [chloroplast] + [GP1001] PA(18:1(9Z)/16:0), prokaryotic [chloroplastMembrane] + 0.0206662 prot_G01441 [chloroplast] → Orthophosphate [chloroplast] + [GL0201] DG(18:1(9Z)/16:0), prokaryotic [chloroplastMembrane]. phosphatic acid phosphatase (EC 3.1.3.4), encoded by ATBla_1_5G65180.
- H2O, water [chloroplast] + [GP1001] PA(16:0/18:2(9Z,12Z)), eukaryotic [chloroplastMembrane] + 0.0206662 prot_G01441 [chloroplast] → Orthophosphate [chloroplast] + [GL0201] DG(16:0/18:2(9Z,12Z)), eukaryotic [chloroplastMembrane]. phosphatic acid phosphatase (EC 3.1.3.4), encoded by ATBla_1_5G65180.
- H2O, water [chloroplast] + [GP1001] PA(18:2(9Z,12Z)/18:2(9Z,12Z)) [chloroplastMembrane] + 0.0206662 prot_G01441 [chloroplast] → Orthophosphate [chloroplast] + [GL0201] DG(18:2(9Z,12Z)/18:2(9Z,12Z)) [chloroplastMembrane]. phosphatic acid phosphatase (EC 3.1.3.4), encoded by ATBla_1_5G65180.
- H2O, water [chloroplast] + [GP1001] PA(18:1(9Z)_18:2(9Z,12Z)) [chloroplastMembrane] + 0.0206662 prot_G01441 [chloroplast] → Orthophosphate [chloroplast] + [GL0201] DG(18:1(9Z)_18:2(9Z,12Z)) [chloroplastMembrane]. phosphatic acid phosphatase (EC 3.1.3.4), encoded by ATBla_1_5G65180.